# Cardiolipin Biosynthesis CL(20:3(11Z,14Z,17Z)/18:4(6Z,9Z,12Z,15Z)/20:3(11Z,14Z,17Z)/20:3(11Z,14Z,17Z)) (SMP0326420)

Organism: Mus musculus
Category: Metabolite Pathway / Metabolic

## Summary
Cardiolipin (CL) is an important component of the inner mitochondrial membrane where it constitutes about 20% of the total lipid composition. It is essential for the optimal function of numerous enzymes that are involved in mitochondrial energy metabolism (Wikipedia). Cardiolipin biosynthesis occurs mainly in the mitochondria, but there also exists an alternative synthesis route for CDP-diacylglycerol that takes place in the endoplasmic reticulum. This second route may supplement this pathway. All membrane-localized enzymes are coloured dark green in the image. First, dihydroxyacetone phosphate (or glycerone phosphate) from glycolysis is used by the cytosolic enzyme glycerol-3-phosphate dehydrogenase [NAD(+)] to synthesize sn-glycerol 3-phosphate. Second, the mitochondrial outer membrane enzyme glycerol-3-phosphate acyltransferase esterifies an acyl-group to the sn-1 position of sn-glycerol 3-phosphate to form 1-acyl-sn-glycerol 3-phosphate (lysophosphatidic acid or LPA). Third, the enzyme 1-acyl-sn-glycerol-3-phosphate acyltransferase converts LPA into phosphatidic acid (PA or 1,2-diacyl-sn-glycerol 3-phosphate) by esterifying an acyl-group to the sn-2 position of the glycerol backbone. PA is then transferred to the inner mitochondrial membrane to continue cardiolipin synthesis. Fourth, magnesium-dependent phosphatidate cytidylyltransferase catalyzes the conversion of PA into CDP-diacylglycerol. Fifth, CDP-diacylglycerol--glycerol-3-phosphate 3-phosphatidyltransferase synthesizes phosphatidylglycerophosphate (PGP). Sixth, phosphatidylglycerophosphatase and protein-tyrosine phosphatase dephosphorylates PGP to form phosphatidylglycerol (PG). Last, cardiolipin synthase catalyzes the synthesis of cardiolipin by transferring a phosphatidyl group from a second CDP-diacylglycerol to PG. It requires a divalent metal cation cofactor.

## Reactions among these elements
1. Dihydroxyacetone phosphate + NADH => Glycerol 3-phosphate + NAD; catalyst: Glycerol-3-phosphate dehydrogenase [NAD(+)], cytoplasmic (Gpd1)

## Proteins
Glycerol-3-phosphate dehydrogenase [NAD(+)], cytoplasmic (Gpd1, P13707); Glycerol-3-phosphate dehydrogenase [NAD(+)], cytoplasmic (Gpd1, Q5DTS5); 1-Acyl-sn-glycerol-3-phosphate acyltransferase epsilon (Agpat5, Q9D1E8); 1-acyl-sn-glycerol-3-phosphate acyltransferase epsilon (Agpat5, Q8CGN6); Phosphatidate cytidylyltransferase 2 (Cds2, Q99L43); Phosphatidate cytidylyltransferase 2 (Cds2, Q6NSU1); CDP-diacylglycerol--glycerol-3-phosphate 3-phosphatidyltransferase, mitochondrial (Pgs1, Q8BHF7); CDP-diacylglycerol--glycerol-3-phosphate 3-phosphatidyltransferase, mitochondrial (Pgs1, Q8R4R7); Phosphatidylglycerophosphatase and protein-tyrosine phosphatase 1 (Ptpmt1, Q66GT5); Phosphatidylglycerophosphatase and protein-tyrosine phosphatase 1 (Ptpmt1, Q9D622); Glycerol-3-phosphate acyltransferase; Cardiolipin synthase

## Genes in the diagram
Gpam, Crls1

## Metabolites
Coenzyme A; Cytidine monophosphate; Cytidine triphosphate; Dihydroxyacetone phosphate; Eicosatrienoyl-CoA; Glycerol 3-phosphate; Hydrogen Ion; NAD; NADH; PG(16:0/16:0); Phosphate; Pyrophosphate; Stearidonoyl-CoA; Water

## References
PMID 3027100, PMID 3755721, PMID 3015943, PMID 1721057, PMID 16682971, PMID 16141072